Heme synthesis in Vibrio parahaemolyticus BB22OP
Subsystem of AGORA2 Vibrio parahaemolyticus BB22OP, a genome-scale metabolic model of Vibrio parahaemolyticus BB22OP, version 2.01. It holds 9 reactions and 10 genes.

reaction | equation | compartment | EC | gene rule | PMID
Ferrochelatase, Cytosol | Fe2+ + Protoporphyrin → 2 proton + Protoheme | cytosol | - | VPBB_RS04010 | -
Heme O synthase | Farnesyl diphosphate + Water + Protoheme → Heme O + Diphosphate | cytosol | 2.5.1.- | VPBB_RS17705 or VPBB_RS18115 | -
glutamate-1-semialdehyde aminotransferase | L-Glutamate 1-semialdehyde ⇌ 5-Amino-4-oxopentanoate | cytosol | 5.4.3.8 | VPBB_RS11680 | -
Porphobilinogen Synthase | 2 5-Amino-4-oxopentanoate → 2 Water + proton + Porphobilinogen | cytosol | 4.2.1.24 | VPBB_RS00525 | -
Hydroxymethylbilane Synthase | Water + 4 Porphobilinogen → Hydroxymethylbilane + 4 Ammonium | cytosol | 2.5.1.61, 4.3.1.8 | VPBB_RS14645 | -
Uroporphyrinogen-Iii Synthase | Hydroxymethylbilane → Water + Uroporphyrinogen III | cytosol | 4.2.1.75 | VPBB_RS14650 or WP_015297485.1 | -
Uroporphyrinogen Decarboxylase (Uroporphyrinogen Iii) | 4 proton + Uroporphyrinogen III → 4 Carbon dioxide + Coproporphyrinogen III | cytosol | 4.1.1.37 | VPBB_RS14235 | -
Coproporphyrinogen Oxidase (O2 Required) | Coproporphyrinogen III + 2 proton + O2 → 2 Carbon dioxide + 2 Water + Protoporphyrinogen IX | cytosol | 1.3.3.3 | VPBB_RS14910 | -
uroporphyrinogen decarboxylase (uroporphyrinogen I) | UroporphyrinogenI + 4 proton → 4 Carbon dioxide + Coproporphyrinogen I | cytosol | 4.1.1.37 | VPBB_RS14235 | -